# Nitrogen metabolism - Cutibacterium acnes 6609
KEGG pathway pcn00910
Organism: Cutibacterium acnes 6609 (Prokaryotes > Bacteria > Actinomycetota > Cutibacterium)
Derived from the reference map by orthology, which does not show that the pathway is active here.
Class: Metabolism > Energy metabolism

[Denitrification, nitrate => nitrogen (module M00529, partly present)]
Step 1: Nitrate <=> Nitrite. Nitrite + Acceptor + H2O <=> Nitrate + Reduced acceptor (R00798, EC 1.7.99.-). Catalysed by nitrate reductase / nitrite oxidoreductase, alpha subunit: TIB1ST10_02625; nitrate reductase / nitrite oxidoreductase, beta subunit: TIB1ST10_02620; nitrate reductase gamma subunit: TIB1ST10_02610.
Step 2: Nitrite => Nitric oxide. Nitric oxide + H2O + Ferricytochrome c <=> Nitrite + Ferrocytochrome c + H+ (R00783, EC 1.7.2.1). Catalysed by nitrite reductase (NO-forming): TIB1ST10_00475. Alternatively: Nitric oxide + H2O + Oxidized azurin <=> Nitrite + Reduced azurin + H+ (R00785, EC 1.7.2.1). Catalysed by nitrite reductase (NO-forming): TIB1ST10_00475.
Step 3: Nitric oxide => Nitrous oxide. Reaction R00294. No gene is listed for this step.
Step 4: Nitrous oxide => Nitrogen. Reaction R02804. No gene is listed for this step.

[Further reactions]
  Nitrate => Nitrite. Nitrate + Hydroquinone <=> Nitrite + Quinone + H2O (R09497, EC 1.7.5.1). Catalysed by nitrate reductase / nitrite oxidoreductase, alpha subunit: TIB1ST10_02625; nitrate reductase / nitrite oxidoreductase, beta subunit: TIB1ST10_02620; nitrate reductase gamma subunit: TIB1ST10_02610.
  Carbamoyl phosphate => Carbamate. ATP + Carbamate <=> ADP + Carbamoyl phosphate (R01395, EC 2.7.2.2). Catalysed by carbamate kinase: TIB1ST10_03020.
  Ammonia => L-Glutamine. ATP + L-Glutamate + Ammonia <=> ADP + Orthophosphate + L-Glutamine (R00253, EC 6.3.1.2). Catalysed by glutamine synthetase: TIB1ST10_03420, TIB1ST10_03455.
  L-Glutamate <=> Ammonia. L-Glutamate + NAD+ + H2O <=> 2-Oxoglutarate + Ammonia + NADH + H+ (R00243, EC 1.4.1.2). Catalysed by glutamate dehydrogenase: TIB1ST10_06835.
  L-Glutamate <=> Ammonia. L-Glutamate + NADP+ + H2O <=> 2-Oxoglutarate + Ammonia + NADPH + H+ (R00248, EC 1.4.1.13, 1.4.1.4). Catalysed by glutamate dehydrogenase (NADP+): TIB1ST10_07780; glutamate synthase (NADPH) large chain: TIB1ST10_05820; glutamate synthase (NADPH) small chain: TIB1ST10_05825.
  L-Glutamine => L-Glutamate. 2 L-Glutamate + NADP+ <=> L-Glutamine + 2-Oxoglutarate + NADPH + H+ (R00114, EC 1.4.1.13). Catalysed by glutamate synthase (NADPH) large chain: TIB1ST10_05820; glutamate synthase (NADPH) small chain: TIB1ST10_05825.

[Other genes on the map]
  TIB1ST10_02630: nitrate/nitrite transporter [K02575]
  TIB1ST10_10055: nitric-oxide reductase subunit
